EMBL GEMs Geodermatophilus obscurus DSM 43161: Histidine metabolism
Organism: Geodermatophilus obscurus DSM 43161
11 reactions and 17 genes.
The model file names no subsystems; reactions are grouped by the subsystem or pathway that their identifiers have in BiGG, VMH, KEGG or MetaCyc, so a group may be only a fragment of its pathway.

1. Allantoate amidinohydrolase  reversible (ALLTAHr), EC 3.5.3.4
   Allantoate + H2O ⇌ (-)-Ureidoglycolate + Urea  (cytosol)
   Genes: WP_075011804.1 or WP_075012691.1

2. Phosphoribosylpyrophosphate synthetase (PRPPS), EC 2.7.6.1
   ATP + Alpha-D-Ribose 5-phosphate ⇌ AMP + H+ + 5-Phospho-alpha-D-ribose 1-diphosphate  (cytosol)
   Genes: WP_075012209.1

3. ATP phosphoribosyltransferase (ATPPRT), EC 2.4.2.17
   ATP + 5-Phospho-alpha-D-ribose 1-diphosphate → Diphosphate + 1-(5-Phosphoribosyl)-ATP  (cytosol)
   Genes: WP_075015373.1

4. Phosphoribosyl-ATP pyrophosphatase (PRATPP), EC 3.6.1.31
   H2O + 1-(5-Phosphoribosyl)-ATP → H+ + Diphosphate + 1-(5-Phosphoribosyl)-AMP  (cytosol)
   Genes: WP_075015374.1

5. Phosphoribosyl-AMP cyclohydrolase (PRAMPC), EC 3.5.4.19
   H2O + 1-(5-Phosphoribosyl)-AMP → 1-(5-Phosphoribosyl)-5-[(5-phosphoribosylamino)methylideneamino]imidazole-4-carboxamide  (cytosol)
   Genes: WP_075015465.1

6. 1-(5-phosphoribosyl)-5-[(5-phosphoribosylamino)methylideneamino)imidazole-4-carboxamide isomerase (PRMICI), EC 5.3.1.16
   1-(5-Phosphoribosyl)-5-[(5-phosphoribosylamino)methylideneamino]imidazole-4-carboxamide ⇌ 5-[(5-phospho-1-deoxyribulos-1-ylamino)methylideneamino]-1-(5-phosphoribosyl)imidazole-4-carboxamide  (cytosol)
   Genes: WP_075015475.1 or WP_083427630.1

7. Imidazole-glycerol-3-phosphate synthase (IG3PS), EC 4.1.3.-
   L-Glutamine + 5-[(5-phospho-1-deoxyribulos-1-ylamino)methylideneamino]-1-(5-phosphoribosyl)imidazole-4-carboxamide → 5-Amino-1-(5-Phospho-D-ribosyl)imidazole-4-carboxamide + D-erythro-1-(Imidazol-4-yl)glycerol 3-phosphate + L-Glutamate + H+  (cytosol)
   Genes: WP_075015473.1

8. Imidazoleglycerol-phosphate dehydratase (IGPDH), EC 4.2.1.19
   D-erythro-1-(Imidazol-4-yl)glycerol 3-phosphate → H2O + 3-(Imidazol-4-yl)-2-oxopropyl phosphate  (cytosol)
   Genes: WP_075015481.1

9. Histidinol-phosphate transaminase (HSTPT), EC 2.6.1.9
   L-Glutamate + 3-(Imidazol-4-yl)-2-oxopropyl phosphate → 2-Oxoglutarate + L-Histidinol phosphate  (cytosol)
   Genes: WP_075012898.1 or WP_075013398.1 or WP_075015482.1

10. Histidinol-phosphatase (HISTP), EC 3.1.3.15
   H2O + L-Histidinol phosphate → L-Histidinol + Phosphate  (cytosol)
   Genes: WP_075012066.1 or WP_075013081.1 or WP_075015547.1

11. Histidinol dehydrogenase (HISTD), EC 1.1.1.23
   H2O + L-Histidinol + 2 NAD+ → 3 H+ + L-Histidine + 2 NADH  (cytosol)
   Genes: WP_075015483.1